One subsystem of Path2Models BMID000000141853, a genome-scale metabolic model of Salmonella enterica subsp. enterica serovar Typhimurium str. T000240: 21 reactions and 23 genes.
The model assigns no subsystems; reactions are grouped by the KEGG pathway of their KEGG reaction, so a group may be only a fragment of its pathway. Arrows are two-way because the pipeline did not curate directions.

1. Succinate-semialdehyde:NADP+ oxidoreductase, EC 1.2.1.16, 1.2.1.79
   2 H(+) + succinate(2-) + NADPH <-> 4-oxobutanoate + H2O + NADP(+)  (intracellular)
   Genes: STMDT12_C28440 or STMDT12_C46480 or MetaCyc_GH9O_1777_MONOMER or MetaCyc_GH9O_3459_MONOMER

2. 5-carboxymethyl-2-hydroxymuconic-semialdehyde:NADP+ oxidoreductase, EC 1.1.1.312, 1.2.1.45
   H(+) + H(+) + (3E)-5-oxopent-3-ene-1,2,5-tricarboxylate + NADPH <-> 5-Carboxymethyl-2-hydroxymuconic semialdehyde + H2O + NADP(+)  (intracellular)
   Genes: STMDT12_C11210

3. 3,4-Dihydroxyphenylacetate:oxygen 2,3-oxidoreductase (decyclizing), EC 1.13.11.15
   H(+) + 5-Carboxymethyl-2-hydroxymuconic semialdehyde <-> dioxygen + (3,4-dihydroxyphenyl)acetate  (intracellular)
   Genes: STMDT12_C11220

4. 4-hydroxyphenylacetate,NADH:oxygen oxidoreductase (3-hydroxylating), EC 1.14.14.9
   H2O + (3,4-dihydroxyphenyl)acetate + NAD(+) <-> H(+) + NADH(2-) + dioxygen + 4-hydroxyphenylacetate  (intracellular)
   Genes: STMDT12_C11170 or STMDT12_C11180

5. Succinate-semialdehyde:NAD+ oxidoreductase, EC 1.2.1.16, 1.2.1.24
   2 H(+) + NADH(2-) + succinate(2-) <-> 4-oxobutanoate + H2O + NAD(+)  (intracellular)
   Genes: STMDT12_C28440 or STMDT12_C46480

6. 3,4-dihydroxyphenylethyleneglycol:NAD+ oxidoreductase, EC 1.1.1.1
   3,4-dihydroxyphenylethyleneglycol + NAD(+) <-> H(+) + NADH(2-) + 3,4-dihydroxymandelaldehyde  (intracellular)
   Genes: STMDT12_C15860 or STMDT12_C16460 or STMDT12_C17710 or MetaCyc_GH9O_1491_MONOMER or MetaCyc_GH9O_1728_MONOMER or MetaCyc_GH9O_2684_MONOMER

7. 3-Hydroxyphenylacetate,NADH:oxygen oxidoreductase (3-hydroxylating), EC 1.14.14.9
   H2O + (3,4-dihydroxyphenyl)acetate + NAD(+) <-> H(+) + NADH(2-) + 3-hydroxyphenylacetate + dioxygen  (intracellular)
   Genes: STMDT12_C11170 or STMDT12_C11180

8. 5-carboxymethyl-2-hydroxymuconic-semialdehyde:NAD+ oxidoreductase, EC 1.1.1.312, 1.2.1.45, 1.2.1.60
   2 H(+) + NADH(2-) + (3E)-5-oxopent-3-ene-1,2,5-tricarboxylate <-> 5-Carboxymethyl-2-hydroxymuconic semialdehyde + H2O + NAD(+)  (intracellular)
   Genes: STMDT12_C11210

9. 4-Hydroxyphenylethanol:NAD+ oxidoreductase, EC 1.1.1.1, 1.1.1.90
   H(+) + NADH(2-) + (4-hydroxyphenyl)acetaldehyde <-> 2-(4-hydroxyphenyl)ethanol + NAD(+)  (intracellular)
   Genes: MetaCyc_GH9O_1491_MONOMER or MetaCyc_GH9O_1728_MONOMER or MetaCyc_GH9O_2684_MONOMER

10. Gentisate:oxygen 1,2-oxidoreductase (decyclizing), EC 1.13.11.4
   H(+) + 3-maleylpyruvate <-> dioxygen + 2,5-dihydroxybenzoate  (intracellular)
   Genes: STMDT12_C21990

11. L-Tyrosine:oxygen oxidoreductase (deaminating), EC 1.4.3.2
   H(+) + H2O + dioxygen + L-tyrosine zwitterion <-> H(+) + NH4(+) + 3-(4-hydroxyphenyl)pyruvate + hydrogen peroxide  (intracellular)
   Genes: STMDT12_C20950 or STMDT12_C43840

12. L-tyrosine:2-oxoglutarate aminotransferase, EC 2.6.1.1, 2.6.1.5, 2.6.1.57, 2.6.1.9
   2-oxoglutarate + L-tyrosine zwitterion <-> 3-(4-hydroxyphenyl)pyruvate + L-glutamate  (intracellular)
   Genes: STMDT12_C20950 or STMDT12_C43840

13. L-tyrosine:pyruvate aminotransferase, EC 2.6.1.58
   pyruvate + L-tyrosine zwitterion <-> 3-(4-hydroxyphenyl)pyruvate + L-alanine zwitterion  (intracellular)
   Genes: STMDT12_C20950 or STMDT12_C43840

14. 4-hydroxy-2-oxo-heptandioate succinate semialdehyde-lyase (pyruvate-forming), EC 4.1.2.-, 4.1.2.n4
   4-oxobutanoate + pyruvate <-> 4-hydroxy-2-ketopimelate  (intracellular)
   Genes: STMDT12_C11250

15. R04895, EC 4.2.1.-
   2-oxohept-3-enedioate + H2O <-> 4-hydroxy-2-ketopimelate  (intracellular)
   Genes: STMDT12_C11240

16. R04131, EC 4.2.1.-
   H2O + 2-Oxohept-3-enedioate <-> 4-hydroxy-2-ketopimelate  (intracellular)
   Genes: STMDT12_C11240

17. 3-Maleylpyruvate cis-trans-isomerase, EC 5.2.1.2, 5.2.1.4
   3-maleylpyruvate <-> 3-fumarylpyruvate  (intracellular)
   Genes: STMDT12_C21970

18. 3-fumarylpyruvate fumarylhydrolase, EC 3.7.1.-, 3.7.1.20, 3.7.1.5
   H2O + 3-fumarylpyruvate <-> H(+) + pyruvate + fumarate(2-)  (intracellular)
   Genes: STMDT12_C21980

19. 5-Carboxymethyl-2-hydroxymuconate delta2,delta4-2-oxo,delta3-isomerase, EC 5.3.3.10
   (3E)-5-oxopent-3-ene-1,2,5-tricarboxylate <-> 5-Carboxy-2-oxohept-3-enedioate  (intracellular)
   Genes: STMDT12_C11230

20. 5-oxopent-3-ene-1,2,5-tricarboxylate carboxy-lyase, EC 4.1.1.68
   H(+) + 5-Carboxy-2-oxohept-3-enedioate <-> CO(2) + 2-oxohept-3-enedioate  (intracellular)
   Genes: STMDT12_C11200

21. R04134, EC 5.3.3.-
   2-oxohept-3-enedioate <-> 2-Oxohept-3-enedioate  (intracellular)
   Genes: STMDT12_C11200

Genes: STMDT12_C28440, STMDT12_C46480, MetaCyc_GH9O_1777_MONOMER, MetaCyc_GH9O_3459_MONOMER, STMDT12_C15860, STMDT12_C16460, STMDT12_C17710, MetaCyc_GH9O_1491_MONOMER, MetaCyc_GH9O_1728_MONOMER, MetaCyc_GH9O_2684_MONOMER, STMDT12_C21970, STMDT12_C21990, STMDT12_C11220, STMDT12_C11170, STMDT12_C11180, STMDT12_C11230, STMDT12_C11200, STMDT12_C11240, STMDT12_C11250, STMDT12_C11210, STMDT12_C20950, STMDT12_C43840, STMDT12_C21980

Subsystem: Tyrosine metabolism